2126740.109 (emmamglass/ProbioticsAndWomensHealth): Drug metabolism - other enzymes
Organism: Clostridium fessum
8 reactions and 9 genes.
The model file names no subsystems; reactions are grouped by the subsystem or pathway that their identifiers have in BiGG, VMH, KEGG or MetaCyc, so a group may be only a fragment of its pathway.
The model names genes by KEGG entries, such as cth:Cthe_1582. These are probably homologs, not this organism's own genes.

reaction | equation | compartment | EC | gene rule | PMID
5'-deoxy-5-fluorocytidine aminohydrolase | 5'-Deoxy-5-fluorocytidine + H2O + H+ ⇌ Doxifluridine + NH3 | cytosol | 3.5.4.5 | cth:Cthe_1582 | -
5-fluorouridine:phosphate alpha-D-ribosyltransferase | 5-FU + Ribose 1-phosphate → 5-Fluorouridine + Phosphate | cytosol | 2.4.2.3 | cbut:ATN24_14365 | -
ATP:5-fluorouridine 5'-phosphotransferase | 5-Fluorouridine + ATP ⇌ 5-Fluorouridine monophosphate + ADP + H+ | cytosol | 2.7.1.48 | cso:CLS_28400 or bprs:CK3_12300 | -
6-Methylthiopurine 5'-Monophosphate Ribonucleotide:Diphosphate Phospho-D-Ribosyltransferase | 6-Methylmercaptopurine + PRPP ⇌ 6-Methylthioinosine-5'-monophosphate + PPi + H+ | cytosol | 2.4.2.8 | bprs:CK3_01560 | -
6-Thioinosine 5'-Monophosphate:Diphosphate Phospho-D-Ribosyltransferase | Mercaptopurine + PRPP ⇌ 6-Thioinosine 5'-monophosphate + PPi + H+ | cytosol | 2.4.2.8 | bprs:CK3_01560 | -
6-thioinosine 5'-monophosphate:NAD+ oxidoreductase | 6-Thioinosine 5'-monophosphate + H2O + NAD ⇌ 6-Thioxanthine 5'-monophosphate + NADH + H+ | cytosol | 1.1.1.205 | tko:TK0194 or mif:Metin_1180 or csh:Closa_1009 | -
6-Thioxanthine 5'-Monophosphate:L-Glutamine Amido-Ligase (Amp-Forming) | H2O + ATP + L-Glutamine + 6-Thioxanthine 5'-monophosphate ⇌ 6-Thioguanosine monophosphate + PPi + AMP + L-Glutamate + 3 H+ | cytosol | 6.3.5.2 | csh:Closa_2953 | -
6-Thioguanosine Monophosphate:Diphosphate Phospho-D-Ribosyltransferase | Thioguanine + PRPP ⇌ PPi + H+ + 6-Thioguanosine monophosphate | cytosol | 2.4.2.8 | bprs:CK3_01560 | -